2-Oxocarboxylic acid metabolism - Listeria ivanovii subsp. londoniensis WSLC 30167
KEGG pathway lia01210
Organism: Listeria ivanovii subsp. londoniensis WSLC 30167 (Prokaryotes > Bacteria > Bacilli > Listeria)
Genes are placed on KEGG's reference pathway by orthology. The organism may not use every step.
Class: Pathway map

2-Oxocarboxylic acids, also called 2-oxo acids and alpha-keto acids, are the most elementary set of metabolites that includes pyruvate (2-oxopropanoate), 2-oxobutanoate, oxaloacetate (2-oxosuccinate) and 2-oxoglutarate. This diagram illustrates the architecture of chain extension and modification reaction modules for 2-oxocarboxylic acids. The chain extension module RM001 is a tricarboxylic pathway where acetyl-CoA derived carbon is used to extend the chain length by one. The chain modification modules RM002 (including RM032) and RM033, together with a reductive amination step (RC00006 or RC00036), generate basic and branched-chain amino acids, respectively. The modification module RM030 is used in the biosynthesis of glucosinolates, a class of plant secondary metabolites, for conversion to oxime followed by addition of thio-glucose moiety. Furthermore, the chain extension from 2-oxoadipate to 2-oxosuberate is followed by coenzyme B biosynthesis in methonogenic archaea.

Valine/isoleucine biosynthesis, pyruvate => valine / 2-oxobutanoate => isoleucine (module M00019, complete in this genome)
Step 1: Pyruvate => (S)-2-Acetolactate. (S)-2-Acetolactate + CO2 <=> 2 Pyruvate (R00226, EC 2.2.1.6). Catalysed by acetolactate synthase I/II/III large subunit: JL58_10530, JL58_10650; acetolactate synthase I/III small subunit: JL58_10535.
Step 2: (S)-2-Acetolactate <=> 3-Hydroxy-3-methyl-2-oxobutanoic acid (R05071, EC 1.1.1.86). Catalysed by ketol-acid reductoisomerase: JL58_10540.
Step 3: 3-Hydroxy-3-methyl-2-oxobutanoic acid => (R)-2,3-Dihydroxy-3-methylbutanoate. (R)-2,3-Dihydroxy-3-methylbutanoate + NADP+ <=> 3-Hydroxy-3-methyl-2-oxobutanoic acid + NADPH + H+ (R04440, EC 1.1.1.86). Catalysed by ketol-acid reductoisomerase: JL58_10540.
  Alternative to steps 2-3: (S)-2-Acetolactate => (R)-2,3-Dihydroxy-3-methylbutanoate. (R)-2,3-Dihydroxy-3-methylbutanoate + NADP+ <=> (S)-2-Acetolactate + NADPH + H+ (R04439, EC 1.1.1.86). Catalysed by ketol-acid reductoisomerase: JL58_10540.
Step 4: (R)-2,3-Dihydroxy-3-methylbutanoate => 3-Methyl-2-oxobutanoic acid. (R)-2,3-Dihydroxy-3-methylbutanoate <=> 3-Methyl-2-oxobutanoic acid + H2O (R04441, EC 4.2.1.9). Catalysed by dihydroxy-acid dehydratase: JL58_10525.
Step 5: 3-Methyl-2-oxobutanoic acid <=> L-Valine. L-Valine + 2-Oxoglutarate <=> 3-Methyl-2-oxobutanoic acid + L-Glutamate (R01214, EC 2.6.1.42). Catalysed by branched-chain amino acid aminotransferase: JL58_05160.
Step 6: New starting compound: 2-Oxobutanoate => (S)-2-Aceto-2-hydroxybutanoate. Pyruvate + 2-Oxobutanoate <=> (S)-2-Aceto-2-hydroxybutanoate + CO2 (R08648, EC 2.2.1.6). Catalysed by acetolactate synthase I/II/III large subunit: JL58_10530, JL58_10650; acetolactate synthase I/III small subunit: JL58_10535.
Step 7: (S)-2-Aceto-2-hydroxybutanoate <=> (R)-3-Hydroxy-3-methyl-2-oxopentanoate (R05069, EC 1.1.1.86). Catalysed by ketol-acid reductoisomerase: JL58_10540.
Step 8: (R)-3-Hydroxy-3-methyl-2-oxopentanoate => (R)-2,3-Dihydroxy-3-methylpentanoate. (R)-2,3-Dihydroxy-3-methylpentanoate + NADP+ <=> (R)-3-Hydroxy-3-methyl-2-oxopentanoate + NADPH + H+ (R05068, EC 1.1.1.86). Catalysed by ketol-acid reductoisomerase: JL58_10540.
Step 9: (R)-2,3-Dihydroxy-3-methylpentanoate => (S)-3-Methyl-2-oxopentanoic acid. (R)-2,3-Dihydroxy-3-methylpentanoate <=> (S)-3-Methyl-2-oxopentanoic acid + H2O (R05070, EC 4.2.1.9). Catalysed by dihydroxy-acid dehydratase: JL58_10525.
Step 10: (S)-3-Methyl-2-oxopentanoic acid <=> L-Isoleucine. L-Isoleucine + 2-Oxoglutarate <=> (S)-3-Methyl-2-oxopentanoic acid + L-Glutamate (R02199, EC 2.6.1.42). Catalysed by branched-chain amino acid aminotransferase: JL58_05160.

Citrate cycle, first carbon oxidation, oxaloacetate => 2-oxoglutarate (module M00010, complete in this genome)
Step 1: Oxaloacetate + Acetyl-CoA => Citrate. Citrate + CoA <=> Acetyl-CoA + H2O + Oxaloacetate (R00351, EC 2.3.3.5). Catalysed by 2-methylcitrate synthase: JL58_08210.
Step 2: Citrate => Isocitrate. Citrate <=> cis-Aconitate + H2O (R01325, EC 4.2.1.3). Catalysed by aconitate hydratase A / 2-methylisocitrate dehydratase: JL58_08605. Then: Isocitrate <=> cis-Aconitate + H2O (R01900, EC 4.2.1.3). Catalysed by aconitate hydratase A / 2-methylisocitrate dehydratase: JL58_08605. Alternatively: Citrate <=> Isocitrate (R01324, EC 4.2.1.3). Catalysed by aconitate hydratase A / 2-methylisocitrate dehydratase: JL58_08605.
Step 3: Isocitrate => 2-Oxoglutarate. Isocitrate + NADP+ <=> Oxalosuccinate + NADPH + H+ (R01899, EC 1.1.1.42). Catalysed by isocitrate dehydrogenase: JL58_08205. Then: Oxalosuccinate <=> 2-Oxoglutarate + CO2 (R00268, EC 1.1.1.42). Catalysed by isocitrate dehydrogenase: JL58_08205. Alternatively: Isocitrate + NADP+ <=> 2-Oxoglutarate + CO2 + NADPH + H+ (R00267, EC 1.1.1.42). Catalysed by isocitrate dehydrogenase: JL58_08205.

Ornithine biosynthesis, glutamate => ornithine (module M00028, complete in this genome)
Step 1: L-Glutamate => N-Acetyl-L-glutamate. Acetyl-CoA + L-Glutamate <=> CoA + N-Acetyl-L-glutamate (R00259, EC 2.3.1.1). Catalysed by glutamate N-acetyltransferase / amino-acid N-acetyltransferase: JL58_08330.
Step 2: N-Acetyl-L-glutamate => N-Acetyl-L-glutamate 5-phosphate. ATP + N-Acetyl-L-glutamate <=> ADP + N-Acetyl-L-glutamate 5-phosphate (R02649, EC 2.7.2.8). Catalysed by acetylglutamate kinase: JL58_08325.
Step 3: N-Acetyl-L-glutamate 5-phosphate => N-Acetyl-L-glutamate 5-semialdehyde. N-Acetyl-L-glutamate 5-semialdehyde + Orthophosphate + NADP+ <=> N-Acetyl-L-glutamate 5-phosphate + NADPH + H+ (R03443, EC 1.2.1.38). Catalysed by N-acetyl-gamma-glutamyl-phosphate reductase: JL58_08335.
Step 4: N-Acetyl-L-glutamate 5-semialdehyde => N-Acetylornithine. N-Acetylornithine + 2-Oxoglutarate <=> N-Acetyl-L-glutamate 5-semialdehyde + L-Glutamate (R02283, EC 2.6.1.11). Catalysed by acetylornithine/N-succinyldiaminopimelate aminotransferase: argD (JL58_08320).
Step 5: N-Acetylornithine => L-Ornithine. N-Acetylornithine + L-Glutamate <=> L-Ornithine + N-Acetyl-L-glutamate (R02282, EC 2.3.1.35). Catalysed by glutamate N-acetyltransferase / amino-acid N-acetyltransferase: JL58_08330.

Leucine biosynthesis, 2-oxoisovalerate => 2-oxoisocaproate (module M00432, complete in this genome)
Step 1: 3-Methyl-2-oxobutanoic acid + Acetyl-CoA => alpha-Isopropylmalate. alpha-Isopropylmalate + CoA <=> Acetyl-CoA + 3-Methyl-2-oxobutanoic acid + H2O (R01213, EC 2.3.3.13). Catalysed by 2-isopropylmalate synthase: JL58_10545.
Step 2: alpha-Isopropylmalate => (2R,3S)-3-Isopropylmalate. alpha-Isopropylmalate <=> 2-Isopropylmaleate + H2O (R03968, EC 4.2.1.33). Catalysed by 3-isopropylmalate/(R)-2-methylmalate dehydratase large subunit: JL58_10555; 3-isopropylmalate/(R)-2-methylmalate dehydratase small subunit: leuD (JL58_10560). Then: (2R,3S)-3-Isopropylmalate <=> 2-Isopropylmaleate + H2O (R04001, EC 4.2.1.33). Catalysed by 3-isopropylmalate/(R)-2-methylmalate dehydratase large subunit: JL58_10555; 3-isopropylmalate/(R)-2-methylmalate dehydratase small subunit: leuD.
Step 3: (2R,3S)-3-Isopropylmalate => 4-Methyl-2-oxopentanoate. (2R,3S)-3-Isopropylmalate + NAD+ <=> (2S)-2-Isopropyl-3-oxosuccinate + NADH + H+ (R04426, EC 1.1.1.85). Catalysed by 3-isopropylmalate dehydrogenase: JL58_10550. Then: 4-Methyl-2-oxopentanoate + CO2 <=> (2S)-2-Isopropyl-3-oxosuccinate (R01652). Non-enzymatic.

Pyruvate oxidation, pyruvate => acetyl-CoA (module M00307, complete in this genome)
Step 1: Pyruvate + Thiamin diphosphate => 2-(alpha-Hydroxyethyl)thiamine diphosphate. Pyruvate + Thiamin diphosphate <=> 2-(alpha-Hydroxyethyl)thiamine diphosphate + CO2 (R00014, EC 1.2.4.1, 2.2.1.6). Catalysed by pyruvate dehydrogenase E1 component subunit alpha: JL58_05525; pyruvate dehydrogenase E1 component subunit beta: JL58_05530; acetolactate synthase I/II/III large subunit: JL58_10530, JL58_10650; acetolactate synthase I/III small subunit: JL58_10535.
Step 2: 2-(alpha-Hydroxyethyl)thiamine diphosphate + Enzyme N6-(lipoyl)lysine <=> [Dihydrolipoyllysine-residue acetyltransferase] S-acetyldihydrolipoyllysine + Thiamin diphosphate (R03270, EC 1.2.4.1). Catalysed by pyruvate dehydrogenase E1 component subunit alpha: JL58_05525; pyruvate dehydrogenase E1 component subunit beta: JL58_05530.
Step 3: [Dihydrolipoyllysine-residue acetyltransferase] S-acetyldihydrolipoyllysine => Acetyl-CoA + Enzyme N6-(dihydrolipoyl)lysine. Acetyl-CoA + Enzyme N6-(dihydrolipoyl)lysine <=> CoA + [Dihydrolipoyllysine-residue acetyltransferase] S-acetyldihydrolipoyllysine (R02569, EC 2.3.1.12). Catalysed by pyruvate dehydrogenase E2 component (dihydrolipoyllysine-residue acetyltransferase): JL58_05535.
  Alternative to steps 1-3: Pyruvate => Acetyl-CoA. Pyruvate + CoA + NAD+ <=> Acetyl-CoA + CO2 + NADH + H+ (R00209, EC 1.2.1.104). Catalysed by pyruvate dehydrogenase E1 component subunit alpha: JL58_05525; pyruvate dehydrogenase E1 component subunit beta: JL58_05530; dihydrolipoyl dehydrogenase: JL58_05540, JL58_07120; pyruvate dehydrogenase E2 component (dihydrolipoyllysine-residue acetyltransferase): JL58_05535. Alternatively: 2 Reduced ferredoxin + Acetyl-CoA + CO2 + 2 H+ <=> 2 Oxidized ferredoxin + Pyruvate + CoA (R01196, EC 1.2.7.1). Catalysed by pyruvate-ferredoxin/flavodoxin oxidoreductase: JL58_04320. Alternatively: Pyruvate + CoA + Oxidized flavodoxin <=> Acetyl-CoA + CO2 + Reduced flavodoxin (R10866, EC 1.2.8.1). Catalysed by pyruvate-ferredoxin/flavodoxin oxidoreductase: JL58_04320.
Step 4: Enzyme N6-(dihydrolipoyl)lysine => Enzyme N6-(lipoyl)lysine. Enzyme N6-(dihydrolipoyl)lysine + NAD+ <=> Enzyme N6-(lipoyl)lysine + NADH + H+ (R07618, EC 1.8.1.4). Catalysed by dihydrolipoyl dehydrogenase: JL58_05540, JL58_07120.

Isoleucine biosynthesis, pyruvate => 2-oxobutanoate (module M00535, partly present)
Step 1: Pyruvate => (R)-2-Methylmalate. Reaction R07399. No gene is listed for this step.
Step 2: (R)-2-Methylmalate => 2-Methylmaleate. (R)-2-Methylmalate <=> 2-Methylmaleate + H2O (R03896, EC 4.2.1.35). Catalysed by 3-isopropylmalate/(R)-2-methylmalate dehydratase large subunit: JL58_10555; 3-isopropylmalate/(R)-2-methylmalate dehydratase small subunit: leuD.
Step 3: 2-Methylmaleate => D-erythro-3-Methylmalate. 2-Methylmaleate + H2O <=> D-erythro-3-Methylmalate (R03898, EC 4.2.1.35). Catalysed by 3-isopropylmalate/(R)-2-methylmalate dehydratase large subunit: JL58_10555; 3-isopropylmalate/(R)-2-methylmalate dehydratase small subunit: leuD.
Step 4: D-erythro-3-Methylmalate => 2-Oxobutanoate. 2-Oxobutanoate + CO2 + NADH + H+ <=> D-erythro-3-Methylmalate + NAD+ (R00994, EC 1.1.1.85). Catalysed by 3-isopropylmalate dehydrogenase: JL58_10550.

Further reactions
  L-Aspartate => 4-Phospho-L-aspartate. ATP + L-Aspartate <=> ADP + 4-Phospho-L-aspartate (R00480, EC 2.7.2.4). Catalysed by aspartate kinase: JL58_06325, JL58_07545, JL58_12265.
  4-Phospho-L-aspartate => L-Aspartate 4-semialdehyde. L-Aspartate 4-semialdehyde + Orthophosphate + NADP+ <=> 4-Phospho-L-aspartate + NADPH + H+ (R02291, EC 1.2.1.11). Catalysed by aspartate-semialdehyde dehydrogenase: JL58_07550.
  Links 2-Oxoglutarate + L-Phenylalanine and L-Glutamate + Phenylpyruvate. L-Phenylalanine + 2-Oxoglutarate <=> Phenylpyruvate + L-Glutamate (R00694, EC 2.6.1.1). Catalysed by aspartate aminotransferase: JL58_10105.
  Links 2-Oxoglutarate + L-Tyrosine and L-Glutamate + 3-(4-Hydroxyphenyl)pyruvate. L-Tyrosine + 2-Oxoglutarate <=> 3-(4-Hydroxyphenyl)pyruvate + L-Glutamate (R00734, EC 2.6.1.1). Catalysed by aspartate aminotransferase: JL58_10105.
  2-Oxoglutarate => Succinyl-CoA. 2-Oxoglutarate + CoA + NAD+ <=> Succinyl-CoA + CO2 + NADH + H+ (R08549, EC 1.2.1.105). Catalysed by dihydrolipoyl dehydrogenase: JL58_05540, JL58_07120.
  2-Oxoadipate => Glutaryl-CoA. 2-Oxoadipate + CoA + NAD+ <=> Glutaryl-CoA + CO2 + NADH + H+ (R01933, EC 1.2.1.-). Catalysed by dihydrolipoyl dehydrogenase: JL58_05540, JL58_07120.
  (S)-2-Acetolactate => (R)-Acetoin. (S)-2-Acetolactate <=> (R)-Acetoin + CO2 (R02948, EC 4.1.1.5). Catalysed by acetolactate decarboxylase: JL58_10570.
  3-Methyl-2-oxobutanoic acid => 2-Methylpropanoyl-CoA. 3-Methyl-2-oxobutanoic acid + CoA + NAD+ <=> 2-Methylpropanoyl-CoA + CO2 + NADH + H+ (R01210, EC 1.2.1.25). Catalysed by 2-oxoisovalerate dehydrogenase E1 component subunit alpha: JL58_07125; 2-oxoisovalerate dehydrogenase E1 component subunit beta: JL58_07130; dihydrolipoyl dehydrogenase: JL58_05540, JL58_07120; 2-oxoisovalerate dehydrogenase E2 component (dihydrolipoyl transacylase): JL58_07135.
  2-Oxobutanoate <=> (S)-2-Aminobutanoate. (S)-2-Aminobutanoate + 2-Oxoglutarate <=> 2-Oxobutanoate + L-Glutamate (R10991, EC 2.6.1.42). Catalysed by branched-chain amino acid aminotransferase: JL58_05160.
  (S)-3-Methyl-2-oxopentanoic acid => (S)-2-Methylbutanoyl-CoA. (S)-3-Methyl-2-oxopentanoic acid + CoA + NAD+ <=> (S)-2-Methylbutanoyl-CoA + CO2 + NADH + H+ (R03171, EC 1.2.1.25). Catalysed by 2-oxoisovalerate dehydrogenase E1 component subunit alpha: JL58_07125; 2-oxoisovalerate dehydrogenase E1 component subunit beta: JL58_07130; dihydrolipoyl dehydrogenase: JL58_05540, JL58_07120; 2-oxoisovalerate dehydrogenase E2 component (dihydrolipoyl transacylase): JL58_07135.
  Oxaloacetate <=> L-Aspartate. L-Aspartate + 2-Oxoglutarate <=> Oxaloacetate + L-Glutamate (R00355, EC 2.6.1.1). Catalysed by aspartate aminotransferase: JL58_10105.
  alpha-Isopropylmalate => (2R,3S)-3-Isopropylmalate. (2R,3S)-3-Isopropylmalate <=> alpha-Isopropylmalate (R10170, EC 4.2.1.33). Catalysed by 3-isopropylmalate/(R)-2-methylmalate dehydratase large subunit: JL58_10555; 3-isopropylmalate/(R)-2-methylmalate dehydratase small subunit: leuD.
  (2R,3S)-3-Isopropylmalate => 4-Methyl-2-oxopentanoate. (2R,3S)-3-Isopropylmalate + NAD+ <=> 4-Methyl-2-oxopentanoate + CO2 + NADH + H+ (R10052, EC 1.1.1.85). Catalysed by 3-isopropylmalate dehydrogenase: JL58_10550.
  4-Methyl-2-oxopentanoate <=> L-Leucine. L-Leucine + 2-Oxoglutarate <=> 4-Methyl-2-oxopentanoate + L-Glutamate (R01090, EC 2.6.1.42). Catalysed by branched-chain amino acid aminotransferase: JL58_05160.
  4-Methyl-2-oxopentanoate => 3-Methylbutanoyl-CoA. 4-Methyl-2-oxopentanoate + CoA + NAD+ <=> 3-Methylbutanoyl-CoA + CO2 + NADH + H+ (R01651, EC 1.2.1.25). Catalysed by 2-oxoisovalerate dehydrogenase E1 component subunit alpha: JL58_07125; 2-oxoisovalerate dehydrogenase E1 component subunit beta: JL58_07130; dihydrolipoyl dehydrogenase: JL58_05540, JL58_07120; 2-oxoisovalerate dehydrogenase E2 component (dihydrolipoyl transacylase): JL58_07135.
  2-(2'-Methylthio)ethylmalic acid <=> 3-(2'-Methylthio)ethylmalic acid (R08620, EC 4.2.1.170). Catalysed by 3-isopropylmalate/(R)-2-methylmalate dehydratase large subunit: JL58_10555.
  Links 2-Oxo-5-methylthiopentanoic acid and Homomethionine. 2-Oxo-5-methylthiopentanoic acid + L-Amino acid <=> Homomethionine + 2-Oxo acid (R08622, EC 2.6.1.-). Catalysed by branched-chain amino acid aminotransferase: JL58_05160.
  2-(3'-Methylthio)propylmalic acid <=> 3-(3'-Methylthio)propylmalic acid (R08624, EC 4.2.1.170). Catalysed by 3-isopropylmalate/(R)-2-methylmalate dehydratase large subunit: JL58_10555.
  Links 2-Oxo-6-methylthiohexanoic acid and Dihomomethionine. 2-Oxo-6-methylthiohexanoic acid + L-Amino acid <=> Dihomomethionine + 2-Oxo acid (R08626, EC 2.6.1.-). Catalysed by branched-chain amino acid aminotransferase: JL58_05160.
  2-(4'-Methylthio)butylmalic acid <=> 3-(4'-Methylthio)butylmalic acid (R08628, EC 4.2.1.170). Catalysed by 3-isopropylmalate/(R)-2-methylmalate dehydratase large subunit: JL58_10555.
  2-(5'-Methylthio)pentylmalic acid <=> 3-(5'-Methylthio)pentylmalic acid (R08634, EC 4.2.1.170). Catalysed by 3-isopropylmalate/(R)-2-methylmalate dehydratase large subunit: JL58_10555.
  2-(6'-Methylthio)hexylmalic acid <=> 3-(6'-Methylthio)hexylmalic acid (R08641, EC 4.2.1.170). Catalysed by 3-isopropylmalate/(R)-2-methylmalate dehydratase large subunit: JL58_10555.
  2-(7'-Methylthio)heptylmalic acid <=> 3-(7'-Methylthio)heptylmalic acid (R08645, EC 4.2.1.170). Catalysed by 3-isopropylmalate/(R)-2-methylmalate dehydratase large subunit: JL58_10555.

Modules complete in this genome
  Valine/isoleucine biosynthesis, pyruvate => valine / 2-oxobutanoate => isoleucine (M00019)
  Ornithine biosynthesis, glutamate => ornithine (M00028)
  Citrate cycle, first carbon oxidation, oxaloacetate => 2-oxoglutarate (M00010)
  Leucine biosynthesis, 2-oxoisovalerate => 2-oxoisocaproate (M00432)
  Pyruvate oxidation, pyruvate => acetyl-CoA (M00307)

Related pathways
  Citrate cycle (TCA cycle); Arginine biosynthesis; Alanine, aspartate and glutamate metabolism; Glycine, serine and threonine metabolism; Cysteine and methionine metabolism; Valine, leucine and isoleucine biosynthesis; Lysine biosynthesis; Lysine degradation; Pyruvate metabolism; Propanoate metabolism; Methane metabolism
